Path2Models BMID000000141059: Benzoate degradation
Organism: Streptococcus agalactiae serotype III (strain NEM316)
4 reactions and 4 genes.
The model assigns no subsystems; reactions are grouped by the KEGG pathway of their KEGG reaction, so a group may be only a fragment of its pathway. Arrows are two-way because the pipeline did not curate directions.

1. R05586 (MNXR16213_i), EC 2.3.1.-
   CoA + 3-oxopimeloyl-CoA(5-) <=> acetyl-CoA(4-) + glutaryl-CoA(5-)  (intracellular)
   Genes: gbs2123

2. acetaldehyde:NAD+ oxidoreductase (CoA-acetylating) (MNXR353_i), EC 1.2.1.10
   H(+) + NADH(2-) + acetyl-CoA(4-) <=> CoA + acetaldehyde + NAD(+)  (intracellular)
   Genes: gbs0053

3. (S)-3-Hydroxybutanoyl-CoA:NADP+ oxidoreductase (MNXR5688_i), EC 1.1.1.157, 1.1.1.35
   H(+) + acetoacetyl-CoA(4-) + NADPH <=> (S)-3-hydroxybutanoyl-CoA(4-) + NADP(+)  (intracellular)
   Genes: gbs1717

4. R03966 (MNXR59574_i), EC 5.3.2.-, 5.3.2.6
   (3E)-2-oxohex-3-enedioate <=> (3E)-2-oxohex-3-enedioate  (intracellular)
   Genes: gbs1111

Genes: gbs2123, gbs1717, gbs1111, gbs0053